One subsystem of AGORA2 Escherichia coli DEC9C, a genome-scale metabolic model of Escherichia coli DEC9C, version 2.01: 16 reactions and 27 genes.

1. 2-Hydroxybutyrate:NAD+ Oxidoreductase, EC 1.1.1.27
   2-Hydroxybutyrate + NAD+ <-> 2-Oxobutanoate + H+ + NADH  (cytosol)
   Genes: BD56_RS03440

2. 2-Oxobutanoate formate lyase, EC 2.3.1.54
   2-Oxobutanoate + CoA -> Formate + Propanoyl-CoA  (cytosol)
   Genes: (BD56_RS04385 or BD56_RS19330 or BD56_RS06550) or BD56_RS06550

3. 2-Methylcitrate Synthase, EC 2.3.3.5
   H2O + Oxaloacetate + Propanoyl-CoA -> 2-methylcitrate(3-) + CoA + H+  (cytosol)
   Genes: (BD56_RS22070 or WP_001285912.1) or BD56_RS17580

4. 2-methylcitrate dehydratase, EC 4.2.1.79
   2-methylcitrate(3-) -> (Z)-but-2-ene-1,2,3-tricarboxylate + H2O  (cytosol)
   Genes: WP_001275861.1 or BD56_RS22065

5. 2-methylisocitrate dehydratase, EC 4.2.1.99
   (Z)-but-2-ene-1,2,3-tricarboxylate + H2O -> (2S,3R)-3-hydroxybutane-1,2,3-tricarboxylate  (cytosol)

6. methylisocitrate lyase, EC 4.1.3.30
   (2S,3R)-3-hydroxybutane-1,2,3-tricarboxylate <-> Pyruvate + Succinate  (cytosol)
   Genes: BD56_RS22075 or WP_000052197.1

7. Malonyl CoA pyruvate carboxytransferase
   Malonyl-CoA + Pyruvate <-> Acetyl-CoA + Oxaloacetate  (cytosol)
   Genes: BD56_RS01140

8. S 2 Methyl 3 oxopropanoyl CoA pyruvate carboxyltransferase
   (S)-methylmalonyl-CoA(5-) + Pyruvate <-> Oxaloacetate + Propanoyl-CoA  (cytosol)
   Genes: BD56_RS01140

9. Phosphate acetyltransferase, EC 2.3.1.8
   phosphate + Propanoyl-CoA -> CoA + Propanoyl phosphate  (cytosol)
   Genes: BD56_RS11510 or WP_000086722.1

10. Propionate kinase, EC 2.7.2.1
   ADP + Propanoyl phosphate <-> ATP + Propionate  (cytosol)
   Genes: (BD56_RS11515 or WP_000095707.1 or BD56_RS06545) or (WP_001297162.1 or BD56_RS06545) or (WP_001297162.1 or BD56_RS06545)

11. Acetate Coenzyme A Ligase (ADP-Forming), EC 6.2.1.13
   ATP + CoA + Propionate -> ADP + phosphate + Propanoyl-CoA  (cytosol)
   Genes: BD56_RS22060 and unknown gene

12. Acetyl Coenzyme A Synthase (Propionate), EC 6.2.1.17
   ATP + CoA + Propionate -> AMP + Propanoyl-CoA + Diphosphate  (cytosol)
   Genes: BD56_RS22060

13. 3-Hydroxypropionate Dehydrogenase, EC 1.1.1.59
   3-hydroxypropionate + NAD+ <-> H+ + 3-oxopropanoate + NADH  (cytosol)
   Genes: BD56_RS15935

14. 3-Oxopropanoate:NADP+ oxidoreductase (decarboxylating, CoA-acetylating)
   CoA + 3-oxopropanoate + NADP+ <-> H+ + Malonyl-CoA + NADPH  (cytosol)
   Genes: WP_000799956.1 or WP_001289165.1 or BD56_RS05255

15. Acetoacetyl Coenzyme A:Acetate Coa-Transferase, EC 6.2.1.16
   Acetoacetate + ATP + CoA -> Acetoacetyl-CoA + AMP + Diphosphate  (cytosol)
   Genes: unknown gene and (BD56_RS14165 or WP_001295492.1)

16. Methylmalonyl-CoA mutase, EC 5.4.99.2
   Succinyl-CoA <-> (R)-methylmalonyl-CoA(5-)  (cytosol)
   Genes: BD56_RS08040 or WP_000073248.1

Genes: BD56_RS03440, BD56_RS15935, BD56_RS14165, WP_001295492.1, BD56_RS22060, BD56_RS01140, WP_001275861.1, BD56_RS22065, BD56_RS22075, WP_000052197.1, BD56_RS22070, WP_001285912.1, BD56_RS17580, BD56_RS08040, WP_000073248.1, WP_000799956.1, WP_001289165.1, BD56_RS05255, BD56_RS04385, BD56_RS19330, BD56_RS06550, BD56_RS11515, WP_000095707.1, BD56_RS06545, WP_001297162.1, BD56_RS11510, WP_000086722.1

Subsystem: Propanoate metabolism